Folate transport and metabolism - Escherichia coli BL21-Gold(DE3)pLysS AG
KEGG pathway ebd04981
Organism: Escherichia coli BL21-Gold(DE3)pLysS AG (Prokaryotes > Bacteria > Enterobacteria > Escherichia)
The steps and any description are KEGG's general ones. This genome's genes are matched to them by orthology.
Class: Organismal Systems > Digestive system

Genes
  ECBD_0826: 5-formyltetrahydrofolate cyclo-ligase [K01934; EC 6.3.3.2]
  ECBD_3567: Dihydrofolate reductase [K00287; EC 1.5.1.3]
  ECBD_1133: Glycine hydroxymethyltransferase [K00600; EC 2.1.2.1]
  ECBD_0898: thymidylate synthase [K00560; EC 2.1.1.45]
  ECBD_4018: methionine synthase [K00548; EC 2.1.1.13]
